Pathway: Biosynthesis of nucleotide sugars - Glaciihabitans sp. INWT7
KEGG pathway gln01250
Organism: Glaciihabitans sp. INWT7 (Prokaryotes > Bacteria > Actinomycetota > Glaciihabitans)
Genes are placed on KEGG's reference pathway by orthology. The organism may not use every step.
Class: Pathway map

UDP-MurNAc biosynthesis, Fru-6P => UDP-MurNAc (module M00995, complete in this genome)
(1) D-Fructose 6-phosphate => D-Glucosamine 6-phosphate. L-Glutamine + D-Fructose 6-phosphate <=> L-Glutamate + D-Glucosamine 6-phosphate (R00768, EC 2.6.1.16). Catalysed by glutamine---fructose-6-phosphate transaminase (isomerizing): F1C58_00320, glmS (F1C58_14070).
(2) D-Glucosamine 6-phosphate => alpha-D-Glucosamine 1-phosphate. alpha-D-Glucosamine 1-phosphate <=> D-Glucosamine 6-phosphate (R02060, EC 5.4.2.10). Catalysed by phosphoglucosamine mutase: F1C58_14080.
(3) alpha-D-Glucosamine 1-phosphate => N-Acetyl-alpha-D-glucosamine 1-phosphate. Acetyl-CoA + alpha-D-Glucosamine 1-phosphate <=> CoA + N-Acetyl-alpha-D-glucosamine 1-phosphate (R05332, EC 2.3.1.157). Catalysed by bifunctional UDP-N-acetylglucosamine pyrophosphorylase / glucosamine-1-phosphate N-acetyltransferase: glmU (F1C58_12590).
(4) N-Acetyl-alpha-D-glucosamine 1-phosphate => UDP-N-acetyl-alpha-D-glucosamine. UTP + N-Acetyl-alpha-D-glucosamine 1-phosphate <=> Diphosphate + UDP-N-acetyl-alpha-D-glucosamine (R00416, EC 2.7.7.23). Catalysed by bifunctional UDP-N-acetylglucosamine pyrophosphorylase / glucosamine-1-phosphate N-acetyltransferase: glmU.
(5) UDP-N-acetyl-alpha-D-glucosamine => UDP-N-acetyl-3-(1-carboxyvinyl)-D-glucosamine. Phosphoenolpyruvate + UDP-N-acetyl-alpha-D-glucosamine <=> UDP-N-acetyl-3-(1-carboxyvinyl)-D-glucosamine + Orthophosphate (R00660, EC 2.5.1.7). Catalysed by UDP-N-acetylglucosamine 1-carboxyvinyltransferase: murA (F1C58_11375).
(6) UDP-N-acetyl-3-(1-carboxyvinyl)-D-glucosamine => UDP-N-acetylmuramate. UDP-N-acetylmuramate + NAD+ <=> UDP-N-acetyl-3-(1-carboxyvinyl)-D-glucosamine + NADH + H+ (R03191, EC 1.3.1.98). Catalysed by UDP-N-acetylmuramate dehydrogenase: F1C58_01645. Alternatively: UDP-N-acetylmuramate + NADP+ <=> UDP-N-acetyl-3-(1-carboxyvinyl)-D-glucosamine + NADPH + H+ (R03192, EC 1.3.1.98). Catalysed by UDP-N-acetylmuramate dehydrogenase: F1C58_01645.

UDP-Glc biosynthesis, Glc => UDP-Glc (module M00549, complete in this genome)
(1) alpha-D-Glucose => alpha-D-Glucose 6-phosphate. ATP + alpha-D-Glucose <=> ADP + alpha-D-Glucose 6-phosphate (R01786, EC 2.7.1.2). Catalysed by glucokinase: F1C58_05835; glucokinase: F1C58_06625, F1C58_13795. Alternatively: Polyphosphate + alpha-D-Glucose <=> Polyphosphate + alpha-D-Glucose 6-phosphate (R02189, EC 2.7.1.63). Catalysed by polyphosphate glucokinase: F1C58_08685.
(2) alpha-D-Glucose 6-phosphate => D-Glucose 1-phosphate. D-Glucose 1-phosphate <=> alpha-D-Glucose 6-phosphate (R00959, EC 5.4.2.2). Catalysed by phosphoglucomutase: F1C58_00880.
(3) D-Glucose 1-phosphate => UDP-glucose. UTP + D-Glucose 1-phosphate <=> Diphosphate + UDP-glucose (R00289, EC 2.7.7.9). Catalysed by UTP--glucose-1-phosphate uridylyltransferase: galU (F1C58_13150).

GDP-Man biosynthesis, Fru-6P => GDP-Man (module M01000, complete in this genome)
(1) D-Fructose 6-phosphate <=> D-Mannose 6-phosphate. D-Mannose 6-phosphate <=> D-Fructose 6-phosphate (R00772, EC 5.3.1.8). Catalysed by mannose-6-phosphate isomerase: manA (F1C58_03110).
(2) D-Mannose 6-phosphate <=> D-Mannose 1-phosphate (R01818, EC 5.4.2.8). Catalysed by phosphomannomutase: F1C58_02855, F1C58_03155.
(3) D-Mannose 1-phosphate => GDP-mannose. GTP + D-Mannose 1-phosphate <=> Diphosphate + GDP-mannose (R00885, EC 2.7.7.13). Catalysed by mannose-1-phosphate guanylyltransferase: F1C58_02785.

UDP-Gal biosynthesis, Gal => UDP-Gal (module M00554, complete in this genome)
(1) alpha-D-Galactose => alpha-D-Galactose 1-phosphate. ATP + alpha-D-Galactose <=> ADP + alpha-D-Galactose 1-phosphate (R01092, EC 2.7.1.6). Catalysed by galactokinase: galK (F1C58_13710).
(2) alpha-D-Galactose 1-phosphate => UDP-alpha-D-galactose. UDP-glucose + alpha-D-Galactose 1-phosphate <=> D-Glucose 1-phosphate + UDP-alpha-D-galactose (R00955, EC 2.7.7.12). Catalysed by UDPglucose--hexose-1-phosphate uridylyltransferase: galT (F1C58_13705).

GDP-L-Fuc biosynthesis, GDP-Man => GDP-L-Fuc (module M01016, complete in this genome)
(1) GDP-mannose => GDP-4-dehydro-6-deoxy-D-mannose. GDP-mannose <=> GDP-4-dehydro-6-deoxy-D-mannose + H2O (R00888, EC 4.2.1.47). Catalysed by GDPmannose 4,6-dehydratase: gmd (F1C58_03070).
(2) GDP-4-dehydro-6-deoxy-D-mannose => GDP-L-fucose. GDP-L-fucose + NADP+ <=> GDP-4-dehydro-6-deoxy-D-mannose + NADPH + H+ (R05692, EC 1.1.1.271). Catalysed by GDP-L-fucose synthase: F1C58_03075.

dTDP-L-Rha biosynthesis, Glc-1P => dTDP-L-Rha (module M00793, partly present)
(1) D-Glucose 1-phosphate => dTDP-glucose. dTTP + D-Glucose 1-phosphate <=> Diphosphate + dTDP-glucose (R02328, EC 2.7.7.24). Catalysed by glucose-1-phosphate thymidylyltransferase: rfbA (F1C58_02980).
(2) dTDP-glucose => dTDP-4-oxo-6-deoxy-D-glucose. dTDP-glucose <=> dTDP-4-oxo-6-deoxy-D-glucose + H2O (R06513, EC 4.2.1.46). Catalysed by dTDP-glucose 4,6-dehydratase: rfbB (F1C58_02960).
(3) dTDP-4-oxo-6-deoxy-D-glucose => dTDP-4-dehydro-beta-L-rhamnose. Reaction R06514. No gene is listed for this step.
(4) dTDP-4-dehydro-beta-L-rhamnose => dTDP-L-rhamnose. dTDP-L-rhamnose + NADP+ <=> dTDP-4-dehydro-beta-L-rhamnose + NADPH + H+ (R02777, EC 1.1.1.133). Catalysed by dTDP-4-dehydrorhamnose reductase: rfbD (F1C58_02955).

Further reactions
- N-Acetyl-D-mannosamine 6-phosphate => N-Acetylneuraminate 9-phosphate. N-Acetylneuraminate 9-phosphate + Orthophosphate <=> N-Acetyl-D-mannosamine 6-phosphate + Phosphoenolpyruvate + H2O (R04435, EC 2.5.1.56). Catalysed by N-acetylneuraminate synthase: F1C58_04720.
- UDP-N-acetyl-2-amino-2-deoxy-D-glucuronate => UDP-2-acetamido-2-deoxy-alpha-D-ribo-hex-3-uluronate. UDP-N-acetyl-2-amino-2-deoxy-D-glucuronate + NAD+ <=> UDP-2-acetamido-2-deoxy-alpha-D-ribo-hex-3-uluronate + NADH + H+ (R10140, EC 1.1.1.335). Catalysed by UDP-N-acetyl-2-amino-2-deoxyglucuronate dehydrogenase: F1C58_16425.
- N-Acetyl-D-mannosamine => N-Acetylneuraminate. N-Acetylneuraminate + Orthophosphate <=> N-Acetyl-D-mannosamine + Phosphoenolpyruvate + H2O (R01804, EC 2.5.1.56). Catalysed by N-acetylneuraminate synthase: F1C58_04720.
- UDP-glucose => UDP-glucuronate. UDP-glucose + H2O + 2 NAD+ <=> UDP-glucuronate + 2 NADH + 2 H+ (R00286, EC 1.1.1.22). Catalysed by UDPglucose 6-dehydrogenase: F1C58_08635.
- UDP-glucose <=> UDP-alpha-D-galactose (R00291, EC 5.1.3.2). Catalysed by UDP-glucose 4-epimerase: F1C58_02600, F1C58_02995, galE (F1C58_03125).
- D-Glucose 1-phosphate => ADP-glucose. ATP + D-Glucose 1-phosphate <=> Diphosphate + ADP-glucose (R00948, EC 2.7.7.27). Catalysed by glucose-1-phosphate adenylyltransferase: F1C58_07740.
- dTDP-6-deoxy-beta-L-talose <=> dTDP-L-rhamnose (R10279, EC 5.1.3.25). Catalysed by dTDP-L-rhamnose 4-epimerase: F1C58_03030, F1C58_12710.
- alpha-D-Glucose 6-phosphate <=> D-Fructose 6-phosphate (R13199, EC 5.3.1.9). Catalysed by glucose-6-phosphate isomerase: F1C58_07825.
- D-Fructose => D-Fructose 6-phosphate. ATP + D-Fructose <=> ADP + D-Fructose 6-phosphate (R00760, EC 2.7.1.4). Catalysed by fructokinase: F1C58_04135, F1C58_12325.

Modules complete in this genome
- UDP-Glc biosynthesis, Glc => UDP-Glc (M00549)
- UDP-Gal biosynthesis, Gal => UDP-Gal (M00554)
- UDP-GlcNAc biosynthesis, prokaryotes, Fru-6P => UDP-GlcNAc (M00909)
- UDP-MurNAc biosynthesis, Fru-6P => UDP-MurNAc (M00995)
- GDP-L-Fuc biosynthesis, GDP-Man => GDP-L-Fuc (M01016)
- GDP-Man biosynthesis, Fru-6P => GDP-Man (M01000)
